One subsystem of AGORA 1.03 Corynebacterium tuberculostearicum SK141, a genome-scale metabolic model of Corynebacterium tuberculostearicum SK141: 12 reactions and 14 genes.

reaction | equation | compartment | EC | gene rule | PMID
adenylsuccinate lyase | N6-(1,2-Dicarboxyethyl)-AMP ⇌ AMP + Fumarate | cytosol | 4.3.2.2 | 553206.4.peg.2161 | -
adenylosuccinate lyase | (S)-2-[5-Amino-1-(5-phospho-D-ribosyl)imidazole-4-carboxamido]succinate ⇌ 5-Amino-1-(5-Phospho-D-ribosyl)imidazole-4-carboxamide + Fumarate | cytosol | 4.3.2.2 | 553206.4.peg.2161 | -
Phosphoribosylaminoimidazolecarboxamide Formyltransferase | 10-Formyltetrahydrofolate + 5-Amino-1-(5-Phospho-D-ribosyl)imidazole-4-carboxamide ⇌ 5-Formamido-1-(5-phospho-D-ribosyl)imidazole-4-carboxamide + 5,6,7,8-Tetrahydrofolate | cytosol | 2.1.2.3 | 553206.4.peg.1117 | -
IMP Cyclohydrolase | H2O + IMP ⇌ 5-Formamido-1-(5-phospho-D-ribosyl)imidazole-4-carboxamide | cytosol | 2.1.2.3, 3.5.4.10 | 553206.4.peg.1117 | -
Glutamine Phosphoribosyldiphosphate Amidotransferase | L-glutamine + H2O + 5-Phospho-alpha-D-ribose 1-diphosphate → L-glutamate(1-) + Diphosphate + 5-Phospho-beta-D-ribosylamine | cytosol | 2.4.2.14 | 553206.4.peg.2176 | -
phosphoribosylglycinamide synthetase | ATP + Glycine + 5-Phospho-beta-D-ribosylamine → ADP + N1-(5-Phospho-D-ribosyl)glycinamide + H+ + phosphate | cytosol | - | 553206.4.peg.2160 | -
phosphoribosylglycinamide formyltransferase, irreversible | 10-Formyltetrahydrofolate + N1-(5-Phospho-D-ribosyl)glycinamide → N2-Formyl-N1-(5-phospho-D-ribosyl)glycinamide + H+ + 5,6,7,8-Tetrahydrofolate | cytosol | - | 553206.4.peg.1116 or 553206.4.peg.2060 | -
Phosphoribosylformylglycinamidine Synthase | ATP + N2-Formyl-N1-(5-phospho-D-ribosyl)glycinamide + L-glutamine + H2O → ADP + 2-(Formamido)-N1-(5-phospho-D-ribosyl)acetamidine + L-glutamate(1-) + H+ + phosphate | cytosol | 6.3.5.3 | 553206.4.peg.2166 or 553206.4.peg.2167 or 553206.4.peg.2168 | -
phosphoribosylaminoimidazole synthase | ATP + 2-(Formamido)-N1-(5-phospho-D-ribosyl)acetamidine → ADP + 5-amino-1-(5-phospho-D-ribosyl)imidazole + 2 H+ + phosphate | cytosol | 6.3.3.1 | 553206.4.peg.2177 | -
Phosphoribosylaminoimidazole carboxylase | 5-amino-1-(5-phospho-D-ribosyl)imidazole + ATP + Bicarbonate → 5-amino-1-(5-phospho-D-ribosyl)imidazole-4-carboxylate + ADP + H+ + phosphate | cytosol | - | 553206.4.peg.196 or 553206.4.peg.197 | -
phosphoribosylaminoimidazolesuccinocarboxamide synthase | 5-amino-1-(5-phospho-D-ribosyl)imidazole-4-carboxylate + L-aspartate(1-) + ATP → (S)-2-[5-Amino-1-(5-phospho-D-ribosyl)imidazole-4-carboxamido]succinate + ADP + H+ + phosphate | cytosol | 6.3.2.6 | 553206.4.peg.2162 | -
GAR transformylase-T | ATP + Formate + N1-(5-Phospho-D-ribosyl)glycinamide → ADP + N2-Formyl-N1-(5-phospho-D-ribosyl)glycinamide + H+ + phosphate | cytosol | 2.1.2, 2.1.2.- | g.2253.peg.1832 | -

Genes: 553206.4.peg.2161, 553206.4.peg.1117, 553206.4.peg.196, 553206.4.peg.197, 553206.4.peg.1116, 553206.4.peg.2060, g.2253.peg.1832, 553206.4.peg.2176, 553206.4.peg.2160, 553206.4.peg.2177, 553206.4.peg.2162, 553206.4.peg.2166, 553206.4.peg.2167, 553206.4.peg.2168

Subsystem: Purine synthesis